Organism: Saccharomyces cerevisiae
Category: Metabolite Pathway / Metabolic

## Description
The biosynthesis of cardiolipin (CL) begins in the endoplasmic reticulum. Glycerone phosphate interacts with an NADPH resulting in the release of NADP and glycerol 3-phosphate. Glycerol 3-phosphate reacts with glycerol-3-phosphate O-acyltransferase resulting in the release of 1-acyl-sn-glycerol 3-phosphate (lysophosphatidic acid or LysoPA). The resulting compound reacts with an acyl-CoA via lysophosphatidate acyltransferase, resulting in the release of a phosphatidic acid (PA or 1,2-diacyl-sn-glycerol 3-phosphate). Phosphatidic acid is transported to the mitochondrial outer membrane. Once in, it gets transported into the mitochondrial inner membrane. The phosphatidic acid reacts with cytidine triphosphate through a phosphatidate cytidyltransferase resulting in the release of a CDP-diacylglycerol (CDP-DG). The resulting compound reacts with a glycerol 3-phosphate through a CDP-diacylglycerol-glycerol-3-phosphate 3-phosphatidyltransferase resulting in the release of cytidine monophosphate and phosphatidylglycerophosphate (PGP). PGP reacts with phosphatidylglycerophosphatase GEP4 resulting in the release of phosphatidylglycerol (PG). PG reacts with a CDP-DG through a cardiolipin synthase resulting in the release of CL and cytidine monophosphate. Cardiolipin remodelling begins with the removal of an acyl chain to form 1-monolysocardiolipin (1-MLCL) via the lipase Cld1p. This is followed by the enzyme Taz1p transferring an acyl chain from a phospholipid (e.g. phosphatidylcholine) to reform cardiolipin.

## Proteins
Glycerol-3-phosphate O-acyltransferase 2 (GPT2, P36148); Glycerol-3-phosphate O-acyltransferase 1 (SCT1, P32784); acyl-CoA:lyso-phospholipid acyltransferase (ALE1, Q08548); Probable 1-acyl-sn-glycerol-3-phosphate acyltransferase (SLC1, P33333); Lipase 4 (TGL4, P36165); Lysophosphatidic acid:oleoyl-CoA acyltransferase 1 (LOA1, Q06508); Lipase 5 (TGL5, Q12043); CDP-diacylglycerol--glycerol-3-phosphate 3-phosphatidyltransferase (PGS1, P25578); Phosphatidate cytidylyltransferase, mitochondrial (TAM41, P53230); Phosphatidylglycerophosphatase GEP4, mitochondrial (GEP4, P38812); Protein UPS1, mitochondrial (UPS1, Q05776); Mitochondrial distribution and morphology protein 34 (MDM34, P53083); Phosphatidate cytidylyltransferase (CDS1, P38221); Mitochondrial distribution and morphology protein 35 (MDM35, O60200); Maintenance of mitochondrial morphology protein 1 (MMM1, P41800); Mitochondrial distribution and morphology protein 10 (MDM10, P18409); Mitochondrial distribution and morphology protein 12 (MDM12, Q92328); Cardiolipin synthase (CMP-forming) (CRD1, Q07560); lipase Cldp1 (CENPK1137D_3078, N1P9W4); transacylase Taz1p (CENPK1137D_1833, N1NWI7)

## Metabolites
(2E)-Hexadecenoyl-CoA; 1-MLCL(0:0/10:0/14:1(9Z)/22:0); 1-palmitoylglycerol 3-phosphate; 2-MLCL(10:0/14:1(9Z)/22:0/0:0); CDP-DG(10:0/14:1(9Z)); CDP-DG(22:0/24:0); CL(10:0/14:1(9Z)/22:0/24:0); Coenzyme A; Cytidine monophosphate; Cytidine triphosphate; Glycerol 3-phosphate; Glycerone phosphate; Hydrogen Ion; NADP; NADPH; PA(10:0/14:1(9Z)); PG(16:0/16:0); PGP(16:0/16:0); Palmityl-CoA; Phosphate; Pyrophosphate; Water

## Steps
1. Hydrogen Ion + Glycerone phosphate + NADPH => NADP + Glycerol 3-phosphate
2. (2E)-Hexadecenoyl-CoA + Glycerol 3-phosphate => Coenzyme A + 1-palmitoylglycerol 3-phosphate; catalyst: Glycerol-3-phosphate O-acyltransferase (GPT2, SCT1)
3. Palmityl-CoA + 1-palmitoylglycerol 3-phosphate => Coenzyme A + PA(10:0/14:1(9Z)); catalyst: oleoyl-CoA: lysophosphatidate acyltransferase (LOA1, ALE1, TGL4, SLC1, TGL5)
4. Transport: PA(10:0/14:1(9Z)) [Endoplasmic Reticulum] => PA(10:0/14:1(9Z)) [Mitochondrial Outer Membrane]; transporter: ERMES COMPLEX (MMM1, MDM12, MDM10, MDM34)
5. Transport: PA(10:0/14:1(9Z)) [Mitochondrial Outer Membrane] => PA(10:0/14:1(9Z)) [Inner Membrane]; transporter: Ups1/Mdm35p heterodimer (UPS1, MDM35)
6. Cytidine triphosphate + PA(10:0/14:1(9Z)) + Hydrogen Ion => CDP-DG(10:0/14:1(9Z)) + Pyrophosphate; catalyst: Phosphatidate cytidylyltransferase (CDS1, TAM41); EC 2.7.7.41
7. CDP-DG(10:0/14:1(9Z)) + Glycerol 3-phosphate => Cytidine monophosphate + PGP(16:0/16:0) + Hydrogen Ion; catalyst: CDP-diacylglycerol--glycerol-3-phosphate 3-phosphatidyltransferase (PGS1); EC 2.7.8.5
8. Water + PGP(16:0/16:0) => PG(16:0/16:0) + Phosphate; catalyst: Phosphatidylglycerophosphatase GEP4, mitochondrial (GEP4); EC 3.1.3.27
9. PG(16:0/16:0) + CDP-DG(22:0/24:0) => Cytidine monophosphate + CL(10:0/14:1(9Z)/22:0/24:0) + Hydrogen Ion; catalyst: Cardiolipin synthase (CMP-forming) (CRD1); EC 2.7.8.41
10. CL(10:0/14:1(9Z)/22:0/24:0) => CL(10:0/14:1(9Z)/22:0/24:0) (the change is not specified)
11. CL(10:0/14:1(9Z)/22:0/24:0) => 1-MLCL(0:0/10:0/14:1(9Z)/22:0); catalyst: lipase Cldp1 (CENPK1137D_3078)
12. 1-MLCL(0:0/10:0/14:1(9Z)/22:0) => 2-MLCL(10:0/14:1(9Z)/22:0/0:0)
13. 2-MLCL(10:0/14:1(9Z)/22:0/0:0) => 2-MLCL(10:0/14:1(9Z)/22:0/0:0) (the change is not specified)
14. 2-MLCL(10:0/14:1(9Z)/22:0/0:0) => CL(10:0/14:1(9Z)/22:0/24:0); catalyst: transacylase Taz1p (CENPK1137D_1833)

## References
PMID 8196651, PMID 7961476, PMID 15210723, PMID 7476212, PMID 8789261, PMID 9169874, PMID 11544256, PMID 8196765, PMID 24374639, PMID 7608137, PMID 1332308, PMID 8972579, PMID 8203164

Pathway: Cardiolipin Biosynthesis CL(10:0/14:1(9Z)/22:0/24:0) (SMP0003916, PW004714)